miCZ_H (jdtibochab/sensitivityAnalysis): Brassinosteroid biosynthesis
Organism: an organism or community that the file does not name
9 reactions and 5 genes.

1. Delta5-3-ketosteroid isomerase (D53KSI)
   Campesterol → Campest-4-en-3beta-ol  (cytoplasm)
   KEGG R07427
   Note: Fujioka et al. provides evidence for and describes this pathway in various plant species but not C. vulgaris specifically. This reaction is expected to be necessary to produce brassinosteroids. Enzyme not characterized. Reaction is predicted to be located in the cytoplasm based on neighboring reactions. Reaction info from KEGG.

2. 3-beta-hydroxysteroid dehydrogenase (BHSDH)
   NAD+ + Campest-4-en-3beta-ol → H+ + NADH + Campest-4-en-3-one  (cytoplasm)
   KEGG R07428
   Note: Fujioka et al. provides evidence for and describes this pathway in various plant species but not C. vulgaris specifically. This reaction is expected to be necessary to produce brassinosteroids. Enzyme not characterized. Reaction is predicted to be located in the cytoplasm based on neighboring reactions. Reaction info from KEGG.

3. 5alpha-campestan-3-one:NADP+ delta4-oxidoreductase (CAMPD4OR), EC 1.3.1.22
   H+ + NADPH + Campest-4-en-3-one → NADP+ + 5alpha-Campestan-3-one  (cytoplasm)
   Genes: augustus_masked_Scaffold_255-abinit-gene-0.9
   KEGG R07429
   Note: Fujioka et al. provides evidence for and describes this pathway in various plant species but not C. vulgaris specifically. This reaction is expected to be necessary to produce brassinosteroids. Gene match with C. variabilis. Reaction is predicted to be located in the cytoplasm based on neighboring reactions. Reaction info from KEGG.

4. campestanol synthesis (CAMPSTNLS)
   H+ + NADH + 5alpha-Campestan-3-one → NAD+ + Campestanol  (cytoplasm)
   KEGG R07466
   Note: Fujioka et al. provides evidence for and describes this pathway in various plant species but not C. vulgaris specifically. This reaction is expected to be necessary to produce brassinosteroids. Enzyme not characterized. Reaction is predicted to be located in the cytoplasm based on neighboring reactions. Reaction info from KEGG.

5. campestanol hydroxylase (CAMPSTNLH)
   H+ + NADPH + O2 + Campestanol → H2O + NADP+ + 6alpha-Hydroxycampestanol  (cytoplasm)
   KEGG R07467
   Note: Fujioka et al. provides evidence for and describes this pathway in various plant species but not C. vulgaris specifically. This reaction is expected to be necessary to produce brassinosteroids. Enzyme not characterized. Reaction is predicted to be located in the cytoplasm based on neighboring reactions. Reaction info from KEGG.

6. 6alpha-hydroxycampestanol dehydrogenase (CAMP6AHDH)
   NAD+ + 6alpha-Hydroxycampestanol → H+ + NADH + 6-Oxocampestanol  (cytoplasm)
   KEGG R07468
   Note: Fujioka et al. provides evidence for and describes this pathway in various plant species but not C. vulgaris specifically. This reaction is expected to be necessary to produce brassinosteroids. Enzyme not characterized. Reaction is predicted to be located in the cytoplasm based on neighboring reactions. Reaction info from KEGG.

7. 6-oxocampestanol,NADPH:brassinosteroid C22alpha-hydroxylase (CAMP6OH), EC 1.14.13.-
   H+ + NADPH + O2 + 6-Oxocampestanol → H2O + NADP+ + Cathasterone  (cytoplasm)
   Genes: maker_Scaffold_1130-augustus-gene-0.26
   KEGG R07430
   Note: Fujioka et al. provides evidence for and describes this pathway in various plant species but not C. vulgaris specifically. This reaction is expected to be necessary to produce brassinosteroids. Gene match with C. variabilis, C. subellipsoidea, C. reinhardtii. Reaction is predicted to be located in the cytoplasm based on neighboring reactions. Reaction info from KEGG.

8. cathasterone:brassinosteroid C23alpha-hydroxylase (CATHSTRNH), EC 1.14.13.112
   H+ + NADPH + O2 + Cathasterone → H2O + NADP+ + Teasterone  (cytoplasm)
   Genes: maker_Scaffold_830-augustus-gene-0.41
   KEGG R07431
   Note: Fujioka et al. provides evidence for and describes this pathway in various plant species but not C. vulgaris specifically. This reaction is expected to be necessary to produce brassinosteroids. Gene match with C. variabilis, C. subellipsoidea. Reaction is predicted to be located in the cytoplasm based on neighboring reactions. Reaction info from KEGG, EMBL-EBI.

9. teasterone:brassinosteroid C3-oxidoreductase (TEASTRNOR), EC 1.14.-.-
   NAD+ + Teasterone → H+ + NADH + 3-Dehydroteasterone  (cytoplasm)
   Genes: (maker_Scaffold_648-augustus-gene-0.90) or (augustus_masked_Scaffold_777-abinit-gene-0.7)
   KEGG R07444
   Note: Fujioka et al. provides evidence for and describes this pathway in various plant species but not C. vulgaris specifically. This reaction is expected to be necessary to produce brassinosteroids. Gene matches with C. variabilis, C. subellipsoidea, C. reinhardtii. Reaction is predicted to be located in the cytoplasm based on neighboring reactions. Reaction info from KEGG.

Genes: augustus_masked_Scaffold_255-abinit-gene-0.9, maker_Scaffold_1130-augustus-gene-0.26, maker_Scaffold_830-augustus-gene-0.41, maker_Scaffold_648-augustus-gene-0.90, augustus_masked_Scaffold_777-abinit-gene-0.7